Cardiolipin Biosynthesis CL(i-13:0/i-12:0/i-17:0/i-19:0) (SMP0057094, PW058015)

Organism: Homo sapiens
Category: Disease

Summary
Cardiolipin (CL) is an important component of the inner mitochondrial membrane where it constitutes about 20% of the total lipid composition. It is essential for the optimal function of numerous enzymes that are involved in mitochondrial energy metabolism. (Wikipedia) Cardiolipin biosynthesis occurs mainly in the mitochondria, but there also exists an alternative synthesis route for CDP-diacylglycerol that takes place in the endoplasmic reticulum. This second route may supplement this pathway. All membrane-localized enzymes are coloured dark green in the image. First, dihydroxyacetone phosphate (or glycerone phosphate) from glycolysis is used by the cytosolic enzyme glycerol-3-phosphate dehydrogenase [NAD(+)] to synthesize sn-glycerol 3-phosphate. Second, the mitochondrial outer membrane enzyme glycerol-3-phosphate acyltransferase esterifies an acyl-group to the sn-1 position of sn-glycerol 3-phosphate to form 1-acyl-sn-glycerol 3-phosphate (lysophosphatidic acid or LPA). Third, the enzyme 1-acyl-sn-glycerol-3-phosphate acyltransferase converts LPA into phosphatidic acid (PA or 1,2-diacyl-sn-glycerol 3-phosphate) by esterifying an acyl-group to the sn-2 position of the glycerol backbone. PA is then transferred to the inner mitochondrial membrane to continue cardiolipin synthesis. Fourth, magnesium-dependent phosphatidate cytidylyltransferase catalyzes the conversion of PA into CDP-diacylglycerol. Fifth, CDP-diacylglycerol--glycerol-3-phosphate 3-phosphatidyltransferase synthesizes phosphatidylglycerophosphate (PGP). Sixth, phosphatidylglycerophosphatase and protein-tyrosine phosphatase dephosphorylates PGP to form phosphatidylglycerol (PG). Last, cardiolipin synthase catalyzes the synthesis of cardiolipin by transferring a phosphatidyl group from a second CDP-diacylglycerol to PG. It requires a divalent metal cation cofactor. Newly synthesized cardiolipins undergo remodeling, a process carried out by the enzyme tafazzin. A mutated tafazzin gene disrupts this post-synthetic remodeling and causes Barth syndrome (BTHS), an X-linked human disease (PMID: 16973164). BTHS patients seem to lack acyl specificity and consequently, many potential cardiolipin species can exist (PMID: 16226238).

Reactions and transport
1. NADH + Dihydroxyacetone phosphate + Hydrogen Ion => NAD + Glycerol 3-phosphate; catalyst: Glycerol-3-phosphate dehydrogenase [NAD(+)], cytoplasmic (GPD1)
2. Isotridecanoyl-CoA + Glycerol 3-phosphate => Coenzyme A + LPA(i-13:0/0:0); catalyst: Glycerol-3-phosphate acyltransferase 1, mitochondrial (GPAM)
3. LPA(i-13:0/0:0) + Isododecanoyl-CoA => Coenzyme A + PA(i-13:0/i-12:0); catalyst: 1-acyl-sn-glycerol-3-phosphate acyltransferase epsilon (AGPAT5)
4. Cytidine triphosphate + PA(i-13:0/i-12:0) => CDP-DG(i-13:0/i-12:0) + Pyrophosphate; catalyst: Phosphatidate cytidylyltransferase 2 (CDS2); EC 2.7.7.41
5. CDP-DG(i-13:0/i-12:0) + Glycerol 3-phosphate => Cytidine monophosphate + PGP(i-13:0/i-12:0); catalyst: CDP-diacylglycerol--glycerol-3-phosphate 3-phosphatidyltransferase, mitochondrial (PGS1); EC 2.7.8.5
6. Water + PGP(i-13:0/i-12:0) => PG(i-13:0/i-12:0) + Phosphate; catalyst: Phosphatidylglycerophosphatase and protein-tyrosine phosphatase 1 (PTPMT1)
7. CDP-DG(i-17:0/i-19:0) + PG(i-13:0/i-12:0) => CL(i-13:0/i-12:0/i-17:0/i-19:0) + Cytidine monophosphate; catalyst: Cardiolipin synthase (CRLS1)

Linked pathways
Glycolysis via Dihydroxyacetone phosphate

Proteins
Phosphatidate cytidylyltransferase 2 (CDS2, O95674); Cardiolipin synthase (CRLS1, Q9UJA2); CDP-diacylglycerol--glycerol-3-phosphate 3-phosphatidyltransferase, mitochondrial (PGS1, Q32NB8); Glycerol-3-phosphate acyltransferase 1, mitochondrial (GPAM, Q9HCL2); Glycerol-3-phosphate dehydrogenase [NAD(+)], cytoplasmic (GPD1, P21695); Phosphatidylglycerophosphatase and protein-tyrosine phosphatase 1 (PTPMT1, Q8WUK0); 1-acyl-sn-glycerol-3-phosphate acyltransferase epsilon (AGPAT5, Q9NUQ2)

Metabolites
CDP-DG(i-13:0/i-12:0); CDP-DG(i-17:0/i-19:0); CL(i-13:0/i-12:0/i-17:0/i-19:0); Coenzyme A; Cytidine monophosphate; Cytidine triphosphate; Dihydroxyacetone phosphate; Glycerol 3-phosphate; Hydrogen Ion; Isododecanoyl-CoA; Isotridecanoyl-CoA; LPA(i-13:0/0:0); NAD; NADH; PA(i-13:0/i-12:0); PG(i-13:0/i-12:0); PGP(i-13:0/i-12:0); Phosphate; Pyrophosphate; Water

References
PMID 16678169, PMID 21173190, PMID 22409430, PMID 18238778, PMID 16460752, PMID 24549054, PMID 7772607, PMID 14702039, PMID 17974005